blankName (saracardoso/Metabolic_Models): Galactose metabolism
Organism: Homo sapiens
21 reactions and 29 genes.

1. MAR04130, EC 2.7.1.6
   ATP + galactose -> ADP + alpha-D-galactose-1-phosphate + H+  (cytosol)
   Genes: GALK1 or GALK2

2. MAR04131, EC 2.7.7.12
   glucose-1-phosphate + UDP-galactose <-> alpha-D-galactose-1-phosphate + UDP-glucose  (cytosol)
   Genes: GALT

3. MAR08767, EC 2.7.7.12
   alpha-D-galactose-1-phosphate + H+ + UTP -> PPi + UDP-galactose  (cytosol)
   Genes: GALT

4. MAR04128, EC 5.1.3.2
   UDP-galactose <-> UDP-glucose  (cytosol)
   Genes: GALE
   Evidence: PMID 191453, 845161

5. MAR04132, EC 2.7.7.12
   galactose-1-phosphate + UDP-glucose -> glucose-1-phosphate + UDP-galactose  (cytosol)
   Genes: GALT
   Evidence: PMID 10993714

6. MAR03944, EC 2.7.7.9
   glucose-1-phosphate + H+ + UTP -> PPi + UDP-glucose  (cytosol)
   Genes: UGP2
   Evidence: PMID 223665, 4433565, 4436332, 6318818, 6320876, 8612650

7. MAR04303, EC 3.2.1.10, 3.2.1.20, 3.2.1.48
   H2O + sucrose -> fructose + glucose  (extracellular)
   Genes: SI or GAA or GANC or MGAM
   Evidence: PMID 12055199

8. MAR04832, EC 3.2.1.23
   3-keto-beta-D-galactose + glucose <-> 3-ketolactose + H2O  (extracellular)
   Genes: LCT and GLB1L and GLB1 and TMPPE
   Evidence: PMID 3109378

9. MAR04831, EC 1.1.99.13
   lactose + NAD+ <-> 3-ketolactose + H+ + NADH  (extracellular)

10. MAR04414, EC 2.7.1.6
   ATP + galactose -> ADP + galactose-1-phosphate + H+  (cytosol)
   Genes: GALK1 or GALK2 or FAM227B
   Evidence: PMID 8908517

11. MAR04415, EC 3.2.1.23, 3.2.1.108
   H2O + lactose -> galactose + glucose  (extracellular)
   Genes: LCT and GLB1L and GLB1 and TMPPE
   Evidence: PMID 6786877

12. MAR04416, EC 3.2.1.22, 3.2.1.23
   galactosylglycerol + H2O -> galactose + glycerol  (extracellular)
   Genes: GLA or GLB1 or RPL36A
   Evidence: PMID 3569296

13. MAR07674, EC 2.4.1.22
   glucose + UDP-galactose -> H+ + lactose + UDP  (Golgi apparatus)
   Genes: B4GALT1 or B4GALT2 or LALBA

14. MAR08761, EC 2.7.1.3
   ATP + D-tagatose -> ADP + D-tagatose-6-phosphate + H+  (cytosol)
   Genes: KHK

15. MAR04774, EC 2.7.1.11
   CDP + H+ + tagatose-1,6-bisphosphate <-> CTP + D-tagatose-6-phosphate  (cytosol)
   Genes: PFKP or PFKL or PFKM
   Evidence: PMID 131802, 1810251, 193556, 2987258, 6091737

16. MAR04775, EC 2.7.1.11
   D-tagatose-6-phosphate + ITP <-> H+ + IDP + tagatose-1,6-bisphosphate  (cytosol)
   Genes: PFKP or PFKL or PFKM
   Evidence: PMID 131802, 1810251

17. MAR08762, EC 4.1.2.13
   D-tagatose-6-phosphate <-> DHAP + glyceraldehyde  (cytosol)
   Genes: ALDOC or ALDOB or ALDOA or LOC112694756

18. D-Tagatose 1-Phosphate D-Glyceraldehyde-3-Phosphate-Lyase, EC 4.1.2.13
   D-Tagatose 1-Phosphate <-> DHAP + glyceraldehyde  (cytosol)
   Genes: ALDOB
   Evidence: PMID 2996495, 6284103, 6298387

19. MAR08764, EC 3.2.1.108
   H2O + lactose -> galactose + glucose  (lysosome)
   Genes: LCT Closed in the default model.

20. MAR08766, EC 1.1.1.21
   galactose + H+ + NADPH <-> galactitol + NADP+  (cytosol)
   Genes: AKR1B1 or AKR1B10

21. Ketohexokinase (D-Tagatose), EC 2.7.1.3
   ATP + D-tagatose -> ADP + H+ + D-Tagatose 1-Phosphate  (cytosol)
   Genes: KHK
   Evidence: PMID 2996495, 6284103, 6298387

Genes: UGP2, GALE, GALK1, GALK2, GALT, SI, GAA, GANC, MGAM, FAM227B, LCT, GLB1L, GLB1, TMPPE, GLA, RPL36A, PFKP, PFKL, PFKM, B4GALT1, B4GALT2, LALBA, KHK, ALDOC, ALDOB, ALDOA, LOC112694756, AKR1B1, AKR1B10